Cardiolipin Biosynthesis CL(10:0/16:0/16:1(9Z)/28:1(11Z)) (SMP0004420, PW005218)

Organism: Saccharomyces cerevisiae
Category: Metabolite Pathway / Metabolic

Summary:
The biosynthesis of cardiolipin (CL) begins in the endoplasmic reticulum. Glycerone phosphate interacts with an NADPH resulting in the release of NADP and glycerol 3-phosphate. Glycerol 3-phosphate reacts with glycerol-3-phosphate O-acyltransferase resulting in the release of 1-acyl-sn-glycerol 3-phosphate (lysophosphatidic acid or LysoPA). The resulting compound reacts with an acyl-CoA via lysophosphatidate acyltransferase, resulting in the release of a phosphatidic acid (PA or 1,2-diacyl-sn-glycerol 3-phosphate). Phosphatidic acid is transported to the mitochondrial outer membrane. Once in, it gets transported into the mitochondrial inner membrane. The phosphatidic acid reacts with cytidine triphosphate through a phosphatidate cytidyltransferase resulting in the release of a CDP-diacylglycerol (CDP-DG). The resulting compound reacts with a glycerol 3-phosphate through a CDP-diacylglycerol-glycerol-3-phosphate 3-phosphatidyltransferase resulting in the release of cytidine monophosphate and phosphatidylglycerophosphate (PGP). PGP reacts with phosphatidylglycerophosphatase GEP4 resulting in the release of phosphatidylglycerol (PG). PG reacts with a CDP-DG through a cardiolipin synthase resulting in the release of CL and cytidine monophosphate. Cardiolipin remodelling begins with the removal of an acyl chain to form 1-monolysocardiolipin (1-MLCL) via the lipase Cld1p. This is followed by the enzyme Taz1p transferring an acyl chain from a phospholipid (e.g. phosphatidylcholine) to reform cardiolipin.

Steps:
1. Hydrogen Ion + Glycerone phosphate + NADPH => NADP + Glycerol 3-phosphate
2. (2E)-Hexadecenoyl-CoA + Glycerol 3-phosphate => Coenzyme A + 1-palmitoylglycerol 3-phosphate; enzyme: Glycerol-3-phosphate O-acyltransferase (GPT2, SCT1)
3. Palmityl-CoA + 1-palmitoylglycerol 3-phosphate => Coenzyme A + PA(10:0/16:0); enzyme: oleoyl-CoA: lysophosphatidate acyltransferase (LOA1, ALE1, TGL4, SLC1, TGL5)
4. Transport: PA(10:0/16:0) [Mitochondrial Outer Membrane] => PA(10:0/16:0) [Inner Membrane]; transporter: Ups1/Mdm35p heterodimer (UPS1, MDM35)
5. Transport: PA(10:0/16:0) [Endoplasmic Reticulum] => PA(10:0/16:0) [Mitochondrial Outer Membrane]; transporter: ERMES COMPLEX (MMM1, MDM12, MDM10, MDM34)
6. PA(10:0/16:0) + Cytidine triphosphate + Hydrogen Ion => CDP-DG(10:0/16:0) + Pyrophosphate; enzyme: Phosphatidate cytidylyltransferase (CDS1, TAM41); EC 2.7.7.41
7. CDP-DG(10:0/16:0) + Glycerol 3-phosphate => Cytidine monophosphate + PGP(16:0/16:0) + Hydrogen Ion; enzyme: CDP-diacylglycerol--glycerol-3-phosphate 3-phosphatidyltransferase (PGS1); EC 2.7.8.5
8. Water + PGP(16:0/16:0) => PG(16:0/16:0) + Phosphate; enzyme: Phosphatidylglycerophosphatase GEP4, mitochondrial (GEP4); EC 3.1.3.27
9. PG(16:0/16:0) + CDP-DG(16:1(9Z)/28:1(11Z)) => Cytidine monophosphate + Hydrogen Ion + CL(10:0/16:0/16:1(9Z)/28:1(11Z)); enzyme: Cardiolipin synthase (CMP-forming) (CRD1); EC 2.7.8.41
10. CL(10:0/16:0/16:1(9Z)/28:1(11Z)) => CL(10:0/16:0/16:1(9Z)/28:1(11Z)) (the change is not specified)
11. CL(10:0/16:0/16:1(9Z)/28:1(11Z)) => 1-MLCL(0:0/10:0/16:0/16:1(9Z)); enzyme: lipase Cldp1 (CENPK1137D_3078)
12. 1-MLCL(0:0/10:0/16:0/16:1(9Z)) => 2-MLCL(10:0/16:0/16:1(9Z)/0:0)
13. 2-MLCL(10:0/16:0/16:1(9Z)/0:0) => 2-MLCL(10:0/16:0/16:1(9Z)/0:0) (the change is not specified)
14. 2-MLCL(10:0/16:0/16:1(9Z)/0:0) => CL(10:0/16:0/16:1(9Z)/28:1(11Z)); enzyme: transacylase Taz1p (CENPK1137D_1833)

Proteins:
Glycerol-3-phosphate O-acyltransferase 2 (GPT2, P36148); Glycerol-3-phosphate O-acyltransferase 1 (SCT1, P32784); acyl-CoA:lyso-phospholipid acyltransferase (ALE1, Q08548); Probable 1-acyl-sn-glycerol-3-phosphate acyltransferase (SLC1, P33333); Lipase 4 (TGL4, P36165); Lysophosphatidic acid:oleoyl-CoA acyltransferase 1 (LOA1, Q06508); Lipase 5 (TGL5, Q12043); CDP-diacylglycerol--glycerol-3-phosphate 3-phosphatidyltransferase (PGS1, P25578); Phosphatidate cytidylyltransferase, mitochondrial (TAM41, P53230); Phosphatidylglycerophosphatase GEP4, mitochondrial (GEP4, P38812); Protein UPS1, mitochondrial (UPS1, Q05776); Mitochondrial distribution and morphology protein 34 (MDM34, P53083); Phosphatidate cytidylyltransferase (CDS1, P38221); Mitochondrial distribution and morphology protein 35 (MDM35, O60200); Maintenance of mitochondrial morphology protein 1 (MMM1, P41800); Mitochondrial distribution and morphology protein 10 (MDM10, P18409); Mitochondrial distribution and morphology protein 12 (MDM12, Q92328); Cardiolipin synthase (CMP-forming) (CRD1, Q07560); lipase Cldp1 (CENPK1137D_3078, N1P9W4); transacylase Taz1p (CENPK1137D_1833, N1NWI7)

Metabolites:
(2E)-Hexadecenoyl-CoA; 1-MLCL(0:0/10:0/16:0/16:1(9Z)); 1-palmitoylglycerol 3-phosphate; 2-MLCL(10:0/16:0/16:1(9Z)/0:0); CDP-DG(10:0/16:0); CDP-DG(16:1(9Z)/28:1(11Z)); CL(10:0/16:0/16:1(9Z)/28:1(11Z)); Coenzyme A; Cytidine monophosphate; Cytidine triphosphate; Glycerol 3-phosphate; Glycerone phosphate; Hydrogen Ion; NADP; NADPH; PA(10:0/16:0); PG(16:0/16:0); PGP(16:0/16:0); Palmityl-CoA; Phosphate; Pyrophosphate; Water

References:
PMID 8196651, PMID 7961476, PMID 15210723, PMID 7476212, PMID 8789261, PMID 9169874, PMID 11544256, PMID 8196765, PMID 24374639, PMID 7608137, PMID 1332308, PMID 8972579, PMID 8203164